Glutamicibacter_sp_S1_bc1_testmultiplegenomes (TheMEMOLab/SalmonMicrobialGenomeAtlas_SMGA): Ascorbate and aldarate metabolism
Organism: an organism or community that the file does not name
5 reactions and 4 genes.

1. glucarate dehydratase, EC 4.2.1.40
   D-glucarate(2-) → 5-Dehydro-4-deoxy-D-glucarate + H2O  (cytosol)
   Genes: Glutamicibacter_sp._S1_bc1__testmultiplegenomes.RAST.CDS.1267

2. 5-Dehydro-4-deoxy-D-glucarate hydro-lyase (decarboxylating), irreversible
   5-Dehydro-4-deoxy-D-glucarate + H+ → 2,5-Dioxopentanoate + CO2 + H2O  (cytosol)
   Genes: Glutamicibacter_sp._S1_bc1__testmultiplegenomes.RAST.CDS.1264 or Glutamicibacter_sp._S1_bc1__testmultiplegenomes.RAST.CDS.1265

3. D-glucarate hydro-lyase
   D-glucarate(2-) → 2-Dehydro-3-deoxy-D-glucarate + H2O  (cytosol)
   Genes: Glutamicibacter_sp._S1_bc1__testmultiplegenomes.RAST.CDS.1267

4. L-gulono-1,4-lactone oxidase (EC 1.1.3.8)
   L-ascorbate + H+ ⇌ L-xylo-Hexulonolactone  (cytosol)
   Genes: Glutamicibacter_sp._S1_bc1__testmultiplegenomes.RAST.CDS.2148

5. L-gulono-1,4-lactone oxidase (EC 1.1.3.8)
   L-gulono-1,4-lactone + O2 → Hydrogen peroxide + L-xylo-Hexulonolactone  (cytosol)
   Genes: Glutamicibacter_sp._S1_bc1__testmultiplegenomes.RAST.CDS.2148